superpathway of chorismate metabolism in Selenomonadaceae bacterium UBA2829
Subsystem of 1953021.0 (lanl/friendlyNets), a genome-scale metabolic model of Selenomonadaceae bacterium UBA2829. It holds 3 reactions and 1 gene.
The model file names no subsystems; reactions are grouped by the subsystem or pathway that their identifiers have in BiGG, VMH, KEGG or MetaCyc, so a group may be only a fragment of its pathway.

reaction | equation | compartment | EC | gene rule | PMID
rxn00299_c0: GTP 7,8-8,9-dihydrolase | H2O + GTP → Formate + H+ + 7,8-Dihydroneopterin 3'-triphosphate | cytosol | 3.5.4.16 | MCR5834681.1 | -
rxn08333_c0: 1,4-dihydroxy-2-naphthoate octaprenyltransferase | 1-4-Dihydroxy-2-naphthoate + Farnesylfarnesylgeraniol → CO2 + PPi + 2-Demethylmenaquinol 8 | cytosol | 2.5.1.74 | - | -
rxn40674_c0: 5-demethylubiquinone-8 methyltransferase | S-Adenosyl-L-methionine + 2-Octaprenyl-3-methyl-5-hydroxy-6-methoxy-1,4-benzoquinone → S-Adenosyl-homocysteine + H+ + Ubiquinol-8 | cytosol | 2.1.1.64 | - | -